# Folate biosynthesis - Treponema sp. OMZ 803
KEGG pathway trp00790
Organism: Treponema sp. OMZ 803 (Prokaryotes > Bacteria > Spirochaetota > Treponema)
The steps and any description are KEGG's general ones. This genome's genes are matched to them by orthology.
Only part of this genome's gene assignments is listed here.
Class: Metabolism > Metabolism of cofactors and vitamins

[Reactions]
* 6-(Hydroxymethyl)-7,8-dihydropterin => 6-Hydroxymethyl-7,8-dihydropterin diphosphate. ATP + 6-(Hydroxymethyl)-7,8-dihydropterin <=> AMP + 6-Hydroxymethyl-7,8-dihydropterin diphosphate (R03503, EC 2.7.6.3). Catalysed by 2-amino-4-hydroxy-6-hydroxymethyldihydropteridine diphosphokinase: folK (ABH09_08295).
* 6-(Hydroxymethyl)-7,8-dihydropterin => Dihydropteroate. 6-(Hydroxymethyl)-7,8-dihydropterin + 4-Aminobenzoate <=> Dihydropteroate + H2O (R03066, EC 2.5.1.15). Catalysed by dihydropteroate synthase: folP (ABH09_05955).
* 6-Hydroxymethyl-7,8-dihydropterin diphosphate => Dihydropteroate. 6-Hydroxymethyl-7,8-dihydropterin diphosphate + 4-Aminobenzoate <=> Diphosphate + Dihydropteroate (R03067, EC 2.5.1.15). Catalysed by dihydropteroate synthase: folP.
* Dihydropteroate => Dihydrofolate. ATP + Dihydropteroate + L-Glutamate <=> ADP + Orthophosphate + Dihydrofolate (R02237, EC 6.3.2.12, 6.3.2.17). Catalysed by dihydrofolate synthase / folylpolyglutamate synthase: ABH09_08150.
* Tetrahydrofolate <=> THF-L-glutamate. ATP + Tetrahydrofolate + L-Glutamate <=> ADP + Orthophosphate + THF-L-glutamate (R00942, EC 6.3.2.17). Catalysed by dihydrofolate synthase / folylpolyglutamate synthase: ABH09_08150.
* THF-polyglutamate <=> THF-polyglutamate. ATP + THF-polyglutamate(n) + L-Glutamate <=> ADP + Orthophosphate + THF-polyglutamate(n+1) (R04241, EC 6.3.2.17). Catalysed by dihydrofolate synthase / folylpolyglutamate synthase: ABH09_08150.
